Oscillatoria-nigro-viridis (paromita98/RECONSTRUCTION-OF-GENOME-SCALE-METABOLIC-MODEL): gala-series glycosphingolipids biosynthesis
Organism: an organism or community that the file does not name
3 reactions and 3 genes.

reaction | equation | compartment | EC | gene rule | PMID
rxn01090_c0: UDPgalactose:N-acylsphingosine D-galactosyltransferase | UDP-galactose + Ceramide <=> UDP + Cerebroside | cytosol | 2.4.1.47, 2.4.1.45 | NC_019729_1_7167928_7169220 or NC_019729_1_7169350_7170624 | -
rxn06653_c0: UDPgalactose:2-(2-hydroxyacyl)sphingosine 1-beta-D-galactosyl transferase | UDP-galactose + 2-(2-Hydroxyacyl)sphingosine <=> UDP + 1-(beta-D-Galactosyl)-2-(2-hydroxyacyl)sphingosine | cytosol | 2.4.1.47, 2.4.1.45 | NC_019729_1_7167928_7169220 or NC_019729_1_7169350_7170624 | -
rxn06700_c0: rxn06700 | UDP-galactose + MGDG <=> UDP + DGDG | cytosol | 2.4.1.241 | NC_019729_1_5819784_5820995 | -